Glycolysis / Gluconeogenesis in Neisseria elongata subsp. glycolytica ATCC 29315
Subsystem of KBase model GCF_000818035.1, a genome-scale metabolic model of Neisseria elongata subsp. glycolytica ATCC 29315. It holds 16 reactions and 18 genes.
The model file names no subsystems; reactions are grouped by the subsystem or pathway that their identifiers have in BiGG, VMH, KEGG or MetaCyc, so a group may be only a fragment of its pathway.

- NAD + Phosphate + Glyceraldehyde3-phosphate <=> NADH + H+ + 1,3-Bisphospho-D-glycerate in the cytosol. D-Glyceraldehyde-3-phosphate:NAD+ oxidoreductase(phosphorylating) (EC 1.2.1.12, 1.2.1.59), encoded by NELON_RS00845 and NELON_RS00125.
- ATP + 3-Phosphoglycerate <=> ADP + 1,3-Bisphospho-D-glycerate in the cytosol. ATP:3-phospho-D-glycerate 1-phosphotransferase (EC 2.7.2.3), encoded by NELON_RS10770.
- NAD + L-Lactate <=> NADH + Pyruvate + H+ in the cytosol. (S)-Lactate:NAD+ oxidoreductase (EC 1.1.1.27), encoded by NELON_RS05730.
- ATP + Pyruvate <=> ADP + Phosphoenolpyruvate + H+ in the cytosol. ATP:pyruvate 2-O-phosphotransferase (EC 2.7.1.40), encoded by NELON_RS04990.
- 2-Phospho-D-glycerate <=> H2O + Phosphoenolpyruvate in the cytosol. 2-phospho-D-glycerate hydro-lyase (phosphoenolpyruvate-forming) (EC 4.2.1.11), encoded by NELON_RS09945.
- Pyruvate + TPP + H+ => CO2 + 2-Hydroxyethyl-ThPP in the cytosol. pyruvate:thiamin diphosphate acetaldehydetransferase (decarboxylating) (EC 1.2.4.1, 2.2.1.6, 4.1.1.1), encoded by (NELON_RS03365 and NELON_RS03370) or NELON_RS06130.
- Lipoamide + 2-Hydroxyethyl-ThPP <=> TPP + S-Acetyldihydrolipoamide in the cytosol. 2-(alpha-Hydroxyethyl)thiamine diphosphate:lipoamide (EC 1.2.4.1), encoded by NELON_RS06130.
- Acetyl-CoA + Dihydrolipoamide <=> CoA + S-Acetyldihydrolipoamide in the cytosol. acetyl-CoA:enzyme N6-(dihydrolipoyl)lysine S-acetyltransferase (EC 2.3.1.12), encoded by NELON_RS06120.
- Glyceraldehyde3-phosphate <=> Glycerone-phosphate in the cytosol. D-glyceraldehyde-3-phosphate aldose-ketose-isomerase (EC 5.3.1.1), encoded by NELON_RS05105.
- ATP + beta-D-Glucose <=> ADP + H+ + beta-D-Glucose 6-phosphate in the cytosol. ATP:beta-D-glucose 6-phosphotransferase (EC 2.7.1.1, 2.7.1.2), encoded by NELON_RS02925.
- beta-D-Glucose 6-phosphate <=> D-fructose-6-phosphate in the cytosol. beta-D-Glucose 6-phosphate ketol-isomerase (EC 5.3.1.9), encoded by NELON_RS02935.
- D-glucose-6-phosphate <=> beta-D-Glucose 6-phosphate in the cytosol. alpha-D-Glucose 6-phosphate ketol-isomerase (EC 5.1.3.15, 5.3.1.9), encoded by NELON_RS02935.
- 2-Phospho-D-glycerate <=> 3-Phosphoglycerate in the cytosol. 2-Phospho-D-glycerate 2,3-phosphomutase (EC 5.4.2.1, 5.4.2.11, 5.4.2.12), encoded by NELON_RS11035.
- NAD + Ethanol <=> NADH + H+ + Acetaldehyde in the cytosol. Ethanol:NAD+ oxidoreductase (EC 1.1.1.1, 1.1.1.71), encoded by NELON_RS10130 and NELON_RS09235.
- H2O + NAD + Acetaldehyde => NADH + Acetate + 2 H+ in the cytosol. Acetaldehyde:NAD+ oxidoreductase (EC 1.2.1.3, 1.2.1.5), encoded by NELON_RS09240.
- Glucose-1-phosphate <=> D-glucose-6-phosphate in the cytosol. alpha-D-Glucose 1-phosphate 1,6-phosphomutase (EC 5.4.2.2, 5.4.2.5), encoded by NELON_RS04825.